Pathway: Metabolic pathways - Halobacteroides halobius (part 5 of 5)
KEGG pathway hhl01100
Organism: Halobacteroides halobius (Prokaryotes > Bacteria > Clostridia > Halobacteroides)
The steps and any description are KEGG's general ones. This genome's genes are matched to them by orthology.
Only part of this genome's gene assignments is listed here.

[Further reactions]
  NAD+ <=> NADP+. ATP + NAD+ <=> ADP + NADP+ (R00104, EC 2.7.1.23). Catalysed by NAD+ kinase: Halha_0564.
  dGDP <=> dGTP. dGTP + Pyruvate <=> dGDP + Phosphoenolpyruvate (R01858, EC 2.7.1.40). Catalysed by pyruvate kinase: Halha_0399.
  dGDP <=> dGMP. ATP + dGMP <=> ADP + dGDP (R02090, EC 2.7.4.8). Catalysed by guanylate kinase: Halha_0859.
  dCDP <=> dCMP. ATP + dCMP <=> ADP + dCDP (R01665, EC 2.7.4.25). Catalysed by CMP/dCMP kinase: Halha_1402.
  L-Alanine <=> L-Aspartate. L-Aspartate <=> L-Alanine + CO2 (R00397, EC 4.1.1.12). Catalysed by aspartate 4-decarboxylase: Halha_1158.
  L-Alanine <=> D-Alanine (R00401, EC 5.1.1.1). Catalysed by alanine racemase: Halha_2613.
  D-Arginine <=> 5-Guanidino-2-oxopentanoate. D-Arginine + 2-Oxo acid <=> 5-Guanidino-2-oxopentanoate + D-Amino acid (R02924, EC 2.6.1.21). Catalysed by D-alanine transaminase: Halha_0362.
  Indole <=> L-Tryptophan. L-Serine + Indole <=> L-Tryptophan + H2O (R00674, EC 4.2.1.20). Catalysed by tryptophan synthase alpha chain: Halha_0395; tryptophan synthase beta chain: Halha_0394.
  O-Phospho-L-serine <=> L-Cysteine. O-Phospho-L-serine + Hydrogen sulfide <=> L-Cysteine + Orthophosphate (R07274, EC 2.5.1.47). Catalysed by cysteine synthase: Halha_2345.
  Thymine <=> Thymidine. Thymidine + Orthophosphate <=> Thymine + 2-Deoxy-D-ribose 1-phosphate (R01570, EC 2.4.2.2). Catalysed by pyrimidine-nucleoside phosphorylase: Halha_1575.
  Thymidine <=> dTMP. ATP + Thymidine <=> ADP + dTMP (R01567, EC 2.7.1.21). Catalysed by thymidine kinase: Halha_2574.
  Thymidine <=> dTMP. dTMP + H2O <=> Thymidine + Orthophosphate (R01569, EC 3.1.3.5). Catalysed by 5'/3'-nucleotidase: Halha_0746; 2',3'-cyclic-nucleotide 2'-phosphodiesterase / 3'-nucleotidase / 5'-nucleotidase: Halha_1664; 5'-nucleotidase / UDP-sugar diphosphatase: Halha_1128.
  Biotin <=> Biotinyl-5'-AMP. ATP + Biotin <=> Diphosphate + Biotinyl-5'-AMP (R01074, EC 6.3.4.15). Catalysed by BirA family transcriptional regulator, biotin operon repressor / biotin---[acetyl-CoA-carboxylase] ligase: Halha_0139.
  Biotinyl-5'-AMP <=> Holo-[carboxylase]. Biotinyl-5'-AMP + Apo-[carboxylase] <=> AMP + Holo-[carboxylase] (R05145, EC 6.3.4.15). Catalysed by BirA family transcriptional regulator, biotin operon repressor / biotin---[acetyl-CoA-carboxylase] ligase: Halha_0139.
  Starch <=> Dextrin. Starch <=> Dextrin + Maltose (R02112, EC 3.2.1.133). Catalysed by cyclomaltodextrinase / maltogenic alpha-amylase / neopullulanase: Halha_2121.
  Cyclomaltodextrin <=> Maltodextrin. Cyclomaltodextrin + H2O <=> Maltodextrin (R03122, EC 3.2.1.54). Catalysed by cyclomaltodextrinase / maltogenic alpha-amylase / neopullulanase: Halha_2121.
  Maltodextrin <=> Maltose. Maltodextrin + H2O <=> Maltose (R11262, EC 3.2.1.133). Catalysed by cyclomaltodextrinase / maltogenic alpha-amylase / neopullulanase: Halha_2121.
  Maltose <=> D-Glucose. Maltose + H2O <=> 2 D-Glucose (R00028, EC 3.2.1.20). Catalysed by alpha-glucosidase: Halha_1433.
  Maltose <=> D-Glucose. Amylose + n D-Glucose <=> n Maltose (R05196, EC 2.4.1.25). Catalysed by 4-alpha-glucanotransferase: Halha_0937, Halha_1037.
  Naringenin <=> Naringenin 7-O-beta-D-glucoside. Naringenin 7-O-beta-D-glucoside + H2O <=> Naringenin + beta-D-Glucose (R13081, EC 3.2.1.21). Catalysed by beta-glucosidase: Halha_0267; beta-glucosidase: Halha_0257.
  (S)-4-Hydroxymandelonitrile <=> Dhurrin. Dhurrin + H2O <=> (S)-4-Hydroxymandelonitrile + beta-D-Glucose (R10035, EC 3.2.1.21). Catalysed by beta-glucosidase: Halha_0267; beta-glucosidase: Halha_0257.
  N-Acylsphingosine <=> Glucosylceramide. Glucosylceramide + H2O <=> D-Glucose + N-Acylsphingosine (R01498, EC 3.2.1.45). Catalysed by glucosylceramidase: Halha_0266.
  Trimethylamine <=> Betaine. Acetyl phosphate + Trimethylamine + Thioredoxin disulfide + H2O <=> Betaine + Orthophosphate + Thioredoxin (R07228, EC 1.21.4.4). Catalysed by glycine/sarcosine/betaine reductase complex component C subunit alpha: Halha_2193; glycine/sarcosine/betaine reductase complex component C subunit beta: Halha_2194; betaine reductase complex component B subunit alpha: Halha_2199; betaine reductase complex component B subunit beta: Halha_2198.
  Molybdoenzyme molybdenum cofactor <=> Guanylyl molybdenum cofactor. Molybdoenzyme molybdenum cofactor + GTP <=> Guanylyl molybdenum cofactor + Diphosphate (R11581, EC 2.7.7.77). Catalysed by molybdenum cofactor guanylyltransferase: Halha_1237.
  Propanoate <=> Propanoyl phosphate. ATP + Propanoate <=> ADP + Propanoyl phosphate (R01353, EC 2.7.2.1). Catalysed by acetate kinase: Halha_1426, Halha_2192.
  D-Tagatose 6-phosphate <=> D-Tagatose 1,6-bisphosphate. D-Tagatose 6-phosphate + ATP <=> D-Tagatose 1,6-bisphosphate + ADP (R03236, EC 2.7.1.11). Catalysed by 6-phosphofructokinase 1: Halha_0398.
  D-Tagatose 6-phosphate <=> D-Tagatose 1,6-bisphosphate. CTP + D-Tagatose 6-phosphate <=> CDP + D-Tagatose 1,6-bisphosphate (R03237, EC 2.7.1.11). Catalysed by 6-phosphofructokinase 1: Halha_0398.
  D-Tagatose 6-phosphate <=> D-Tagatose 1,6-bisphosphate. UTP + D-Tagatose 6-phosphate <=> UDP + D-Tagatose 1,6-bisphosphate (R03238, EC 2.7.1.11). Catalysed by 6-phosphofructokinase 1: Halha_0398.
  D-Tagatose 6-phosphate <=> D-Tagatose 1,6-bisphosphate. ITP + D-Tagatose 6-phosphate <=> IDP + D-Tagatose 1,6-bisphosphate (R03239, EC 2.7.1.11). Catalysed by 6-phosphofructokinase 1: Halha_0398.
  Glycerone <=> Glycerone phosphate. Phosphoenolpyruvate + Glycerone <=> Pyruvate + Glycerone phosphate (R01012, EC 2.7.1.121). Catalysed by phosphoenolpyruvate---glycerone phosphotransferase subunit DhaM: Halha_2040.
  Glycerone <=> Glycerol. Glycerol + NAD+ <=> Glycerone + NADH + H+ (R01034, EC 1.1.1.6). Catalysed by glycerol dehydrogenase: Halha_1134.
  Putrescine <=> 4-Aminobutyraldehyde. Putrescine + 2-Oxoglutarate <=> 4-Aminobutyraldehyde + L-Glutamate (R01155, EC 2.6.1.82). Catalysed by putrescine aminotransferase: Halha_1560.
  3,4-Dihydroxymandelaldehyde <=> 3,4-Dihydroxyphenylethyleneglycol. 3,4-Dihydroxyphenylethyleneglycol + NAD+ <=> 3,4-Dihydroxymandelaldehyde + NADH + H+ (R04880, EC 1.1.1.1). Catalysed by acetaldehyde dehydrogenase / alcohol dehydrogenase: Halha_0037, Halha_1027.
  Creatinine <=> Creatine. Creatinine + H2O <=> Creatine (R01884, EC 3.5.2.10). Catalysed by creatinine amidohydrolase: Halha_0790.
  3'-Phosphoadenylyl sulfate <=> Adenylyl sulfate. 3'-Phosphoadenylyl sulfate + H2O <=> Adenylyl sulfate + Orthophosphate (R00508, EC 3.1.3.7). Catalysed by bifunctional oligoribonuclease and PAP phosphatase NrnA: Halha_0705.
  D-Galactose <=> D-Tagatose (R13545, EC 5.3.1.4). Catalysed by L-arabinose isomerase: Halha_1743.
  Arabinan <=> L-Arabinose. Arabinan + H2O <=> Arabinan + L-Arabinose (R01762, EC 3.2.1.55). Catalysed by alpha-L-arabinofuranosidase: Halha_1718, Halha_1726.
  Raffinose <=> Sucrose. Raffinose + H2O <=> D-Galactose + Sucrose (R01103, EC 3.2.1.22). Catalysed by alpha-galactosidase: Halha_2519; alpha-galactosidase: Halha_1333, Halha_2513.
  Raffinose <=> Melibiose. Raffinose + H2O <=> Melibiose + D-Fructose (R02410, EC 3.2.1.26). Catalysed by beta-fructofuranosidase: Halha_0835.
  Melibiose <=> D-Glucose. Melibiose + H2O <=> D-Galactose + D-Glucose (R01101, EC 3.2.1.22). Catalysed by alpha-galactosidase: Halha_2519; alpha-galactosidase: Halha_1333, Halha_2513.
  Stachyose <=> D-Gal alpha 1->6D-Gal alpha 1->6D-Glucose. Stachyose + H2O <=> D-Gal alpha 1->6D-Gal alpha 1->6D-Glucose + D-Fructose (R03635, EC 3.2.1.26). Catalysed by beta-fructofuranosidase: Halha_0835.
  D-Gal alpha 1->6D-Gal alpha 1->6D-Glucose <=> D-Galactose. D-Gal alpha 1->6D-Gal alpha 1->6D-Glucose + H2O <=> D-Galactose + Melibiose (R05549, EC 3.2.1.22). Catalysed by alpha-galactosidase: Halha_2519; alpha-galactosidase: Halha_1333, Halha_2513.
  Raffinose <=> Stachyose. Stachyose + H2O <=> Raffinose + D-Galactose (R03634, EC 3.2.1.22). Catalysed by alpha-galactosidase: Halha_2519; alpha-galactosidase: Halha_1333, Halha_2513.
  sn-Glycerol 3-phosphate <=> Glycerone phosphate. sn-Glycerol 3-phosphate + NAD+ <=> Glycerone phosphate + NADH + H+ (R00842, EC 1.1.1.94). Catalysed by glycerol-3-phosphate dehydrogenase (NAD(P)+): Halha_1590.
  sn-Glycerol 3-phosphate <=> Glycerone phosphate. sn-Glycerol 3-phosphate + NADP+ <=> Glycerone phosphate + NADPH + H+ (R00844, EC 1.1.1.94). Catalysed by glycerol-3-phosphate dehydrogenase (NAD(P)+): Halha_1590.
  sn-Glycerol 3-phosphate <=> Glycerol. ATP + Glycerol <=> ADP + sn-Glycerol 3-phosphate (R00847, EC 2.7.1.30). Catalysed by glycerol kinase: Halha_2044.
  sn-Glycerol 3-phosphate <=> Glycerone phosphate. sn-Glycerol 3-phosphate + FAD <=> Glycerone phosphate + FADH2 (R00848, EC 1.1.5.3). Catalysed by glycerol-3-phosphate dehydrogenase: Halha_2043.
  sn-Glycerol 3-phosphate <=> 1-Acyl-sn-glycerol 3-phosphate. Acyl phosphate + sn-Glycerol 3-phosphate <=> 1-Acyl-sn-glycerol 3-phosphate + Orthophosphate (R12241, EC 2.3.1.275). Catalysed by acyl phosphate:glycerol-3-phosphate acyltransferase: Halha_1591.
  1,2-Diacyl-sn-glycerol <=> Phosphatidate. ATP + 1,2-Diacyl-sn-glycerol <=> ADP + Phosphatidate (R02240, EC 2.7.1.107). Catalysed by diacylglycerol kinase (ATP): Halha_1885.
  N-Acetyl-D-glucosamine 6-phosphate <=> D-Glucosamine 6-phosphate. N-Acetyl-D-glucosamine 6-phosphate + H2O <=> D-Glucosamine 6-phosphate + Acetate (R02059, EC 3.5.1.25). Catalysed by N-acetylglucosamine-6-phosphate deacetylase: Halha_0793.
  Lactosylceramide <=> Globotriaosylceramide. H2O + Globotriaosylceramide <=> D-Galactose + Lactosylceramide (R05961, EC 3.2.1.22). Catalysed by alpha-galactosidase: Halha_2519; alpha-galactosidase: Halha_1333, Halha_2513.
  CDP-diacylglycerol <=> Phosphatidylglycerophosphate. CDP-diacylglycerol + sn-Glycerol 3-phosphate <=> CMP + Phosphatidylglycerophosphate (R01801, EC 2.7.8.5). Catalysed by CDP-diacylglycerol---glycerol-3-phosphate 3-phosphatidyltransferase: Halha_1617.
  Phosphatidylglycerophosphate <=> Phosphatidylglycerol. Phosphatidylglycerophosphate + H2O <=> Phosphatidylglycerol + Orthophosphate (R02029, EC 3.1.3.27). Catalysed by phosphatidylglycerophosphatase A: Halha_1616.
  CDP-diacylglycerol + Phosphatidylglycerol <=> Cardiolipin. Phosphatidylglycerol + CDP-diacylglycerol <=> Cardiolipin + CMP (R02030, EC 2.7.8.41). Catalysed by cardiolipin synthase (CMP-forming): Halha_1512.
  Cardiolipin <=> Phosphatidylglycerol. 2 Phosphatidylglycerol <=> Cardiolipin + Glycerol (R07390, EC 2.7.8.-). Catalysed by cardiolipin synthase A/B: Halha_0430.
  D-Glucose 6-phosphate <=> D-Glucose. ATP + D-Glucose <=> ADP + D-Glucose 6-phosphate (R00299, EC 2.7.1.2). Catalysed by glucokinase: Halha_2127.
  D-Glucose 6-phosphate <=> D-Fructose 6-phosphate (R00771, EC 5.3.1.9). Catalysed by glucose-6-phosphate isomerase: Halha_0490.
  D-Ornithine <=> 5-Amino-2-oxopentanoic acid. D-Ornithine + 2-Oxo acid <=> 5-Amino-2-oxopentanoic acid + D-Amino acid (R02459, EC 2.6.1.21). Catalysed by D-alanine transaminase: Halha_0362.
  4-Hydroxy-2-oxoglutarate <=> Glyoxylate. 4-Hydroxy-2-oxoglutarate <=> Pyruvate + Glyoxylate (R00470, EC 4.1.3.42). Catalysed by 2-dehydro-3-deoxyphosphogluconate aldolase / (4S)-4-hydroxy-2-oxoglutarate aldolase: Halha_2526.
  L-Asparagine <=> L-Aspartate. L-Asparagine + H2O <=> L-Aspartate + Ammonia (R00485, EC 3.5.1.1). Catalysed by L-asparaginase: Halha_1371.
  L-Asparagine <=> L-Aspartate. ATP + L-Aspartate + L-Glutamine + H2O <=> AMP + Diphosphate + L-Asparagine + L-Glutamate (R00578, EC 6.3.5.4). Catalysed by asparagine synthase (glutamine-hydrolysing): Halha_0810.
  ITP <=> IMP. ITP + H2O <=> IMP + Diphosphate (R00720, EC 3.6.1.66). Catalysed by XTP/dITP diphosphohydrolase: Halha_2032.
  ITP <=> IDP. ATP + IDP <=> ADP + ITP (R00722, EC 2.7.4.6). Catalysed by nucleoside-diphosphate kinase: Halha_1199.
  Ethanol <=> Acetaldehyde. Ethanol + NAD+ <=> Acetaldehyde + NADH + H+ (R00754, EC 1.1.1.1). Catalysed by acetaldehyde dehydrogenase / alcohol dehydrogenase: Halha_0037, Halha_1027.
  Sucrose 6'-phosphate <=> UDP-glucose. UDP-glucose + D-Fructose 6-phosphate <=> UDP + Sucrose 6'-phosphate (R00766, EC 2.4.1.14). Catalysed by sucrose-phosphate synthase: Halha_1826.
  ADP-ribose <=> D-Ribose 5-phosphate. ADP-ribose + H2O <=> AMP + D-Ribose 5-phosphate (R01054, EC 3.6.1.13, 3.6.1.-). Catalysed by ADP-ribose diphosphatase: Halha_0578, Halha_0925.
  Butanal <=> Butanoyl-CoA. Butanal + CoA + NAD+ <=> Butanoyl-CoA + NADH + H+ (R01172, EC 1.2.1.10). Catalysed by acetaldehyde dehydrogenase / alcohol dehydrogenase: Halha_0037, Halha_1027.
  O-Acetyl-L-homoserine <=> L-Homocysteine. O-Acetyl-L-homoserine + Hydrogen sulfide <=> L-Homocysteine + Acetate (R01287, EC 2.5.1.49). Catalysed by O-acetylhomoserine (thiol)-lyase: Halha_1349, Halha_2340.
  Cob(I)alamin <=> Cobamide coenzyme. ATP + Cob(I)alamin <=> Triphosphate + Cobamide coenzyme (R01492, EC 2.5.1.17). Catalysed by cob(I)alamin adenosyltransferase: Halha_1702.
  Deoxycytidine <=> dCMP. dCMP + H2O <=> Deoxycytidine + Orthophosphate (R01664, EC 3.1.3.5). Catalysed by 5'/3'-nucleotidase: Halha_0746; 2',3'-cyclic-nucleotide 2'-phosphodiesterase / 3'-nucleotidase / 5'-nucleotidase: Halha_1664; 5'-nucleotidase / UDP-sugar diphosphatase: Halha_1128.
  (R)-S-Lactoylglutathione <=> (R)-Lactate. (R)-S-Lactoylglutathione + H2O <=> Glutathione + (R)-Lactate (R01736, EC 3.1.2.6). Catalysed by hydroxyacylglutathione hydrolase: Halha_1845.
  O-Acetyl-L-homoserine <=> L-Homoserine. Acetyl-CoA + L-Homoserine <=> CoA + O-Acetyl-L-homoserine (R01776, EC 2.3.1.31). Catalysed by homoserine O-succinyltransferase/O-acetyltransferase: Halha_1658.
  O-Acetyl-L-homoserine <=> L-Homocysteine. O-Acetyl-L-homoserine + Thiosulfate + Thioredoxin + H+ <=> L-Homocysteine + Sulfite + Thioredoxin disulfide + Acetate (R02026). Catalysed by O-acetylhomoserine (thiol)-lyase: Halha_1349, Halha_2340.
  D-Mannitol 1-phosphate <=> D-Fructose 6-phosphate. D-Mannitol 1-phosphate + NAD+ <=> D-Fructose 6-phosphate + NADH + H+ (R00758, EC 1.1.1.17). Catalysed by mannitol-1-phosphate 5-dehydrogenase: Halha_0280, Halha_2322.
  (S)-Lactaldehyde <=> Methylglyoxal. (S)-Lactaldehyde + NAD+ <=> Methylglyoxal + NADH + H+ (R10715, EC 1.1.1.6). Catalysed by glycerol dehydrogenase: Halha_1134.
  Nicotinamide-beta-riboside <=> Nicotinamide. Nicotinamide-beta-riboside + Orthophosphate <=> Nicotinamide + alpha-D-Ribose 1-phosphate (R02294, EC 2.4.2.1). Catalysed by purine-nucleoside phosphorylase: Halha_0582; purine-nucleoside phosphorylase: Halha_1215.
  Nicotinamide-beta-riboside <=> Nicotinamide D-ribonucleotide. Nicotinamide D-ribonucleotide + H2O <=> Nicotinamide-beta-riboside + Orthophosphate (R02323, EC 3.1.3.5). Catalysed by 5'/3'-nucleotidase: Halha_0746; 2',3'-cyclic-nucleotide 2'-phosphodiesterase / 3'-nucleotidase / 5'-nucleotidase: Halha_1664; 5'-nucleotidase / UDP-sugar diphosphatase: Halha_1128.
  Nicotinamide D-ribonucleotide <=> NAD+. ATP + Nicotinamide D-ribonucleotide <=> Diphosphate + NAD+ (R00137, EC 2.7.7.18). Catalysed by nicotinate-nucleotide adenylyltransferase: Halha_1917.
  Deoxycytidine <=> Deoxyuridine. Deoxycytidine + H2O <=> Deoxyuridine + Ammonia (R02485, EC 3.5.4.5). Catalysed by cytidine deaminase: Halha_1574.
  Deoxyuridine <=> dUMP. ATP + Deoxyuridine <=> ADP + dUMP (R02099, EC 2.7.1.21). Catalysed by thymidine kinase: Halha_2574.
  Deoxyuridine <=> dUMP. dUMP + H2O <=> Deoxyuridine + Orthophosphate (R02102, EC 3.1.3.5). Catalysed by 5'/3'-nucleotidase: Halha_0746; 2',3'-cyclic-nucleotide 2'-phosphodiesterase / 3'-nucleotidase / 5'-nucleotidase: Halha_1664; 5'-nucleotidase / UDP-sugar diphosphatase: Halha_1128.
  Deoxyuridine <=> Uracil. Deoxyuridine + Orthophosphate <=> Uracil + 2-Deoxy-D-ribose 1-phosphate (R02484, EC 2.4.2.2, 2.4.2.1). Catalysed by pyrimidine-nucleoside phosphorylase: Halha_1575; purine-nucleoside phosphorylase: Halha_0582; purine-nucleoside phosphorylase: Halha_1215.
  (R)-S-Lactoylglutathione <=> Methylglyoxal. (R)-S-Lactoylglutathione <=> Glutathione + Methylglyoxal (R02530, EC 4.4.1.5). Catalysed by lactoylglutathione lyase: Halha_1393.
  Mannitol <=> D-Mannitol 1-phosphate. Protein N(pi)-phospho-L-histidine + Mannitol <=> Protein histidine + D-Mannitol 1-phosphate (R02704, EC 2.7.1.197). Catalysed by mannitol PTS system EIIA component: Halha_0279, Halha_2321; mannitol PTS system EIICBA or EIICB component: Halha_0277, Halha_2320.
  beta-D-Fructose 6-phosphate <=> alpha-D-Glucose 6-phosphate. alpha-D-Glucose 6-phosphate <=> beta-D-Fructose 6-phosphate (R02740, EC 5.3.1.9). Catalysed by glucose-6-phosphate isomerase: Halha_0490.
  2-Deoxy-D-ribose 1-phosphate <=> 2-Deoxy-D-ribose 5-phosphate (R02749, EC 5.4.2.7). Catalysed by phosphopentomutase: Halha_0581.
  2-Deoxy-D-ribose 5-phosphate <=> D-Glyceraldehyde 3-phosphate. 2-Deoxy-D-ribose 5-phosphate <=> D-Glyceraldehyde 3-phosphate + Acetaldehyde (R01066, EC 4.1.2.4). Catalysed by deoxyribose-phosphate aldolase: Halha_1572, Halha_1880, Halha_2220.
  3-Oxoacyl-[acyl-carrier protein] <=> (3R)-3-Hydroxyacyl-[acyl-carrier protein]. (3R)-3-Hydroxyacyl-[acyl-carrier protein] + NADP+ <=> 3-Oxoacyl-[acyl-carrier protein] + NADPH + H+ (R02767, EC 1.1.1.100). Catalysed by 3-oxoacyl-[acyl-carrier protein] reductase: Halha_1418, Halha_1553.
  (3R)-3-Hydroxyacyl-[acyl-carrier protein] <=> trans-2,3-Dehydroacyl-[acyl-carrier protein]. (3R)-3-Hydroxyacyl-[acyl-carrier protein] <=> trans-2,3-Dehydroacyl-[acyl-carrier protein] + H2O (R10208, EC 4.2.1.59). Catalysed by 3-hydroxyacyl-[acyl-carrier-protein] dehydratase: Halha_2426.
  UDP-N-acetylmuramoyl-L-alanine <=> UDP-N-acetylmuramoyl-L-alanyl-D-glutamate. ATP + UDP-N-acetylmuramoyl-L-alanine + D-Glutamate <=> ADP + Orthophosphate + UDP-N-acetylmuramoyl-L-alanyl-D-glutamate (R02783, EC 6.3.2.9). Catalysed by UDP-N-acetylmuramoylalanine--D-glutamate ligase: Halha_1770.
  UDP-N-acetylmuramoyl-L-alanyl-gamma-D-glutamyl-L-lysine <=> UDPMurNAc(oyl-L-Ala-D-gamma-Glu-L-Lys-D-Ala-D-Ala). ATP + UDP-N-acetylmuramoyl-L-alanyl-gamma-D-glutamyl-L-lysine + D-Alanyl-D-alanine <=> ADP + Orthophosphate + UDPMurNAc(oyl-L-Ala-D-gamma-Glu-L-Lys-D-Ala-D-Ala) (R04573, EC 6.3.2.10). Catalysed by UDP-N-acetylmuramoyl-tripeptide--D-alanyl-D-alanine ligase: Halha_1772.
  UDPMurNAc(oyl-L-Ala-D-gamma-Glu-L-Lys-D-Ala-D-Ala) <=> MurAc(oyl-L-Ala-D-gamma-Glu-L-Lys-D-Ala-D-Ala)-diphospho-undecaprenol. UDPMurNAc(oyl-L-Ala-D-gamma-Glu-L-Lys-D-Ala-D-Ala) + di-trans,poly-cis-Undecaprenyl phosphate <=> UMP + MurAc(oyl-L-Ala-D-gamma-Glu-L-Lys-D-Ala-D-Ala)-diphospho-undecaprenol (R05629, EC 2.7.8.13). Catalysed by phospho-N-acetylmuramoyl-pentapeptide-transferase: Halha_1771.
  MurAc(oyl-L-Ala-D-gamma-Glu-L-Lys-D-Ala-D-Ala)-diphospho-undecaprenol <=> Undecaprenyl-diphospho-N-acetylmuramoyl-(N-acetylglucosamine)-L-alanyl-gamma-D-glutamyl-L-lysyl-D-alanyl-D-alanine. MurAc(oyl-L-Ala-D-gamma-Glu-L-Lys-D-Ala-D-Ala)-diphospho-undecaprenol + UDP-N-acetyl-alpha-D-glucosamine <=> Undecaprenyl-diphospho-N-acetylmuramoyl-(N-acetylglucosamine)-L-alanyl-gamma-D-glutamyl-L-lysyl-D-alanyl-D-alanine + UDP (R05662, EC 2.4.1.227). Catalysed by UDP-N-acetylglucosamine--N-acetylmuramyl-(pentapeptide) pyrophosphoryl-undecaprenol N-acetylglucosamine transferase: Halha_1768.
  XTP <=> Xanthosine 5'-phosphate. XTP + H2O <=> Xanthosine 5'-phosphate + Diphosphate (R02720, EC 3.6.1.66). Catalysed by XTP/dITP diphosphohydrolase: Halha_2032.
  Pantetheine <=> Pantetheine 4'-phosphate. ATP + Pantetheine <=> ADP + Pantetheine 4'-phosphate (R02971, EC 2.7.1.33). Catalysed by type III pantothenate kinase: Halha_0140.
  3-Mercaptolactate <=> Mercaptopyruvate. 3-Mercaptolactate + NAD+ <=> Mercaptopyruvate + NADH + H+ (R03104, EC 1.1.1.27). Catalysed by L-lactate dehydrogenase: Halha_0300, Halha_0371.
  UDP-N-acetylmuramoyl-L-alanine <=> UDP-N-acetylmuramate. ATP + UDP-N-acetylmuramate + L-Alanine <=> ADP + Orthophosphate + UDP-N-acetylmuramoyl-L-alanine (R03193, EC 6.3.2.8). Catalysed by UDP-N-acetylmuramate--alanine ligase: Halha_1446.
  2',3'-Cyclic AMP <=> 3'-AMP. 2',3'-Cyclic AMP + H2O <=> 3'-AMP (R03537, EC 3.1.4.16). Catalysed by 2',3'-cyclic-nucleotide 2'-phosphodiesterase / 3'-nucleotidase / 5'-nucleotidase: Halha_1664.
  3'-AMP <=> Adenosine. 3'-AMP + H2O <=> Adenosine + Orthophosphate (R01562, EC 3.1.3.6). Catalysed by 5'/3'-nucleotidase: Halha_0746; 2',3'-cyclic-nucleotide 2'-phosphodiesterase / 3'-nucleotidase / 5'-nucleotidase: Halha_1664.
  2',3'-Cyclic UMP <=> 3'-UMP. 2',3'-Cyclic UMP + H2O <=> 3'-UMP (R03538, EC 3.1.4.16). Catalysed by 2',3'-cyclic-nucleotide 2'-phosphodiesterase / 3'-nucleotidase / 5'-nucleotidase: Halha_1664.
  3'-UMP <=> Uridine. 3'-UMP + H2O <=> Uridine + Orthophosphate (R01877, EC 3.1.3.6). Catalysed by 5'/3'-nucleotidase: Halha_0746; 2',3'-cyclic-nucleotide 2'-phosphodiesterase / 3'-nucleotidase / 5'-nucleotidase: Halha_1664.
  Carbamate <=> Carbamoyl phosphate. ATP + Carbamate <=> ADP + Carbamoyl phosphate (R01395, EC 2.7.2.2, 6.3.5.5). Catalysed by carbamate kinase: Halha_1064; carbamoyl-phosphate synthase large subunit: Halha_0767, Halha_0917, Halha_2244; carbamoyl-phosphate synthase small subunit: Halha_0766, Halha_0916.
  D-Allose 6-phosphate <=> D-Allulose 6-phosphate (R09030, EC 5.3.1.6). Catalysed by ribose 5-phosphate isomerase B: Halha_2472.
  Hydrogen selenide <=> Selenophosphoric acid. ATP + Hydrogen selenide + H2O <=> AMP + Selenophosphoric acid + Orthophosphate (R03595, EC 2.7.9.3). Catalysed by selenide, water dikinase: Halha_1436.
  Selenophosphoric acid <=> L-Selenocysteinyl-tRNA(Sec). L-Seryl-tRNA(Sec) + Selenophosphoric acid <=> L-Selenocysteinyl-tRNA(Sec) + Orthophosphate (R08219, EC 2.9.1.1). Catalysed by L-seryl-tRNA(Ser) seleniumtransferase: Halha_2181.
  Glutaminyl-tRNA <=> L-Glutamyl-tRNA(Gln). Glutaminyl-tRNA + L-Glutamate + Orthophosphate + ADP <=> L-Glutamyl-tRNA(Gln) + L-Glutamine + ATP + H2O (R03905, EC 6.3.5.7). Catalysed by aspartyl-tRNA(Asn)/glutamyl-tRNA(Gln) amidotransferase subunit A: Halha_2302; aspartyl-tRNA(Asn)/glutamyl-tRNA(Gln) amidotransferase subunit B: Halha_2301; aspartyl-tRNA(Asn)/glutamyl-tRNA(Gln) amidotransferase subunit C: Halha_2303.
  L-Glutamyl-tRNA(Gln) <=> L-Glutamate. ATP + L-Glutamate + tRNA(Gln) <=> AMP + Diphosphate + L-Glutamyl-tRNA(Gln) (R03651, EC 6.1.1.24). Catalysed by nondiscriminating glutamyl-tRNA synthetase: Halha_0162.
  2',3'-Cyclic CMP <=> 3'-CMP. 2',3'-Cyclic CMP + H2O <=> 3'-CMP (R03929, EC 3.1.4.16). Catalysed by 2',3'-cyclic-nucleotide 2'-phosphodiesterase / 3'-nucleotidase / 5'-nucleotidase: Halha_1664.
  3'-CMP <=> Cytidine. 3'-CMP + H2O <=> Cytidine + Orthophosphate (R02370, EC 3.1.3.6). Catalysed by 5'/3'-nucleotidase: Halha_0746; 2',3'-cyclic-nucleotide 2'-phosphodiesterase / 3'-nucleotidase / 5'-nucleotidase: Halha_1664.
  alpha-D-Galactosyl-(1->4)-beta-D-galactosyl-(1->4)-beta-D-glucosyl-(1<->1)-ceramide <=> Lactosylceramide. alpha-D-Galactosyl-(1->4)-beta-D-galactosyl-(1->4)-beta-D-glucosyl-(1<->1)-ceramide + H2O <=> D-Galactose + Lactosylceramide (R03618, EC 3.2.1.22). Catalysed by alpha-galactosidase: Halha_2519; alpha-galactosidase: Halha_1333, Halha_2513.
  Selenohomocysteine <=> L-Selenomethionine. Selenohomocysteine + 5-Methyltetrahydropteroyltri-L-glutamate <=> L-Selenomethionine + Tetrahydropteroyltri-L-glutamate (R09365, EC 2.1.1.13). Catalysed by 5-methyltetrahydrofolate--homocysteine methyltransferase: Halha_1312.
  L-Selenomethionine <=> Selenomethionyl-tRNA(Met). ATP + L-Selenomethionine + tRNA(Met) <=> AMP + Diphosphate + Selenomethionyl-tRNA(Met) (R04773, EC 6.1.1.10). Catalysed by methionyl-tRNA synthetase: Halha_0072.
  2',3'-Cyclic GMP <=> Guanosine 3'-phosphate. 2',3'-Cyclic GMP + H2O <=> Guanosine 3'-phosphate (R05135, EC 3.1.4.16). Catalysed by 2',3'-cyclic-nucleotide 2'-phosphodiesterase / 3'-nucleotidase / 5'-nucleotidase: Halha_1664.
  Guanosine 3'-phosphate <=> Guanosine. Guanosine 3'-phosphate + H2O <=> Guanosine + Orthophosphate (R02148, EC 3.1.3.6). Catalysed by 5'/3'-nucleotidase: Halha_0746; 2',3'-cyclic-nucleotide 2'-phosphodiesterase / 3'-nucleotidase / 5'-nucleotidase: Halha_1664.
  trans-3-Chloroallyl aldehyde <=> trans-3-Chloro-2-propene-1-ol. trans-3-Chloro-2-propene-1-ol + NAD+ <=> trans-3-Chloroallyl aldehyde + NADH + H+ (R05233, EC 1.1.1.1). Catalysed by acetaldehyde dehydrogenase / alcohol dehydrogenase: Halha_0037, Halha_1027.
  cis-3-Chloroallyl aldehyde <=> cis-3-Chloro-2-propene-1-ol. cis-3-Chloro-2-propene-1-ol + NAD+ <=> cis-3-Chloroallyl aldehyde + NADH + H+ (R05234, EC 1.1.1.1). Catalysed by acetaldehyde dehydrogenase / alcohol dehydrogenase: Halha_0037, Halha_1027.
  L-Allothreonine <=> Glycine. L-Allothreonine <=> Glycine + Acetaldehyde (R06171, EC 4.1.2.48). Catalysed by threonine aldolase: Halha_0514.
  1D-chiro-Inositol <=> 1-Keto-D-chiro-inositol. 1D-chiro-Inositol + NAD+ <=> 1-Keto-D-chiro-inositol + NADH + H+ (R09951, EC 1.1.1.369). Catalysed by myo-inositol 2-dehydrogenase / D-chiro-inositol 1-dehydrogenase: Halha_2503, Halha_2506.
  Linamarin <=> Acetone cyanohydrin. Linamarin + H2O <=> Acetone cyanohydrin + beta-D-Glucose (R10040, EC 3.2.1.21). Catalysed by beta-glucosidase: Halha_0267; beta-glucosidase: Halha_0257.
  Propane-1,2-diol <=> Hydroxyacetone. Propane-1,2-diol + NAD+ <=> Hydroxyacetone + NADH + H+ (R10717, EC 1.1.1.6). Catalysed by glycerol dehydrogenase: Halha_1134.
  (S)-2-Aminobutanoate <=> 2-Oxobutanoate. (S)-2-Aminobutanoate + 2-Oxoglutarate <=> 2-Oxobutanoate + L-Glutamate (R10991, EC 2.6.1.42). Catalysed by branched-chain amino acid aminotransferase: Halha_1587.
  (S)-2-Aminobutanoate <=> gamma-L-Glutamyl-L-2-aminobutyrate. ATP + L-Glutamate + (S)-2-Aminobutanoate <=> ADP + Orthophosphate + gamma-L-Glutamyl-L-2-aminobutyrate (R10993, EC 6.3.2.2). Catalysed by glutamate---cysteine ligase: Halha_1392.
  Isomaltose <=> D-Glucose. Isomaltose + H2O <=> alpha-D-Glucose + D-Glucose (R01718, EC 3.2.1.10). Catalysed by oligo-1,6-glucosidase: Halha_0113, Halha_1546.
  H. pylori KDO2-lipid IVA <=> Stearoyl-KDO2-lipid IVA. Octadecanoyl-[acyl-carrier protein] + H. pylori KDO2-lipid IVA <=> Stearoyl-KDO2-lipid IVA + Acyl-carrier protein (R12193, EC 2.3.1.-). Catalysed by Kdo2-lipid IVA lauroyltransferase/acyltransferase: Halha_2415.
  Acyl-[acyl-carrier protein] <=> Acyl phosphate. Acyl-[acyl-carrier protein] + Orthophosphate <=> Acyl phosphate + Acyl-carrier protein (R12240, EC 2.3.1.274). Catalysed by phosphate acyltransferase: Halha_1422.
  Daidzin <=> Daidzein. Daidzin + H2O <=> Daidzein + beta-D-Glucose (R13051, EC 3.2.1.21). Catalysed by beta-glucosidase: Halha_0267; beta-glucosidase: Halha_0257.
  Acyl-[acyl-carrier protein] + Malonyl-[acyl-carrier protein] <=> 3-Oxoacyl-[acyl-carrier protein] + CO2 + Acyl-carrier protein (R02768, EC 2.3.1.179). Catalysed by 3-oxoacyl-[acyl-carrier-protein] synthase II: Halha_1415.

[Other genes on the map]
  Halha_2464: ATP synthase, F0 subunit c [K02110]
  Halha_2460: proton translocating ATP synthase, F1 alpha subunit [K02111; EC 7.1.2.2, 7.2.2.1]
  Halha_2458: ATP synthase, F1 beta subunit [K02112; EC 7.1.2.2, 7.2.2.1]
  Halha_2457: ATP synthase, F1 epsilon subunit [K02114]
  Halha_0792: glucosamine-6-phosphate isomerase [K02564; EC 3.5.99.6]
  Halha_2400: lipopolysaccharide heptosyltransferase II [K02843; EC 2.4.99.24]
  Halha_2003: NADH dehydrogenase, FAD-containing subunit [K03885; EC 1.6.5.9]
  Halha_2072: penicillin-binding protein, 1A family [K05366; EC 2.4.99.28, 3.4.16.4]
  Halha_1992: penicillin-binding protein 2 [K05515; EC 3.4.16.4]
  Halha_0107: D-alanyl-D-alanine carboxypeptidase [K07258; EC 3.4.16.4]
  Halha_0406: D-alanyl-D-alanine carboxypeptidase [K07258; EC 3.4.16.4]
  Halha_0585: D-alanyl-D-alanine carboxypeptidase [K07258; EC 3.4.16.4]
  Halha_0617: D-alanyl-D-alanine carboxypeptidase [K07258; EC 3.4.16.4]
  Halha_1506: D-alanyl-D-alanine carboxypeptidase [K07260; EC 3.4.17.14]
  Halha_1774: stage V sporulation protein D [K08384]

[Modules complete in this genome]
  Lysine biosynthesis, DAP aminotransferase pathway, aspartate => lysine (M00527)
  Valine/isoleucine biosynthesis, pyruvate => valine / 2-oxobutanoate => isoleucine (M00019)
  Cysteine biosynthesis, serine => cysteine (M00021)
  Shikimate pathway, phosphoenolpyruvate + erythrose-4P => chorismate (M00022)
  Tryptophan biosynthesis, chorismate => tryptophan (M00023)
  Histidine biosynthesis, PRPP => histidine (M00026)
  Ornithine biosynthesis, glutamate => ornithine (M00028)
  De novo purine biosynthesis, PRPP + glutamine => IMP (M00048)
  Adenine ribonucleotide biosynthesis, IMP => ADP,ATP (M00049)
  Guanine ribonucleotide biosynthesis, IMP => GDP,GTP (M00050)
  Pyrimidine ribonucleotide biosynthesis, UMP => UDP/UTP,CDP/CTP (M00052)
  beta-Oxidation, acyl-CoA synthesis (M00086)
  CMP-KDO biosynthesis, ribulose-5P => CMP-KDO (M00063)
  C1-unit interconversion, prokaryotes (M00140)
  Citrate cycle, first carbon oxidation, oxaloacetate => 2-oxoglutarate (M00010)
  Glycolysis, core module involving three-carbon compounds (M00002)
  PRPP biosynthesis, ribose-5P => PRPP (M00005)
  Glycolysis (Embden-Meyerhof pathway), glucose => pyruvate (M00001)
  NAD biosynthesis, aspartate => quinolinate => NAD (M00115)
  Pentose phosphate pathway, non-oxidative phase, fructose-6P => ribose-5P (M00007)
  Proline biosynthesis, glutamate => proline (M00015)
  Threonine biosynthesis, aspartate => homoserine => threonine (M00018)
  Coenzyme A biosynthesis, pantothenate => CoA (M00120)
  Assimilatory sulfate reduction, sulfate => H2S (M00176)
  UDP-Glc biosynthesis, Glc => UDP-Glc (M00549)
  Galactose degradation, Leloir pathway, galactose => alpha-D-glucose-1P (M00632)
  UDP-Gal biosynthesis, Gal => UDP-Gal (M00554)
  Isoleucine biosynthesis, threonine => 2-oxobutanoate => isoleucine (M00570)
  F-type ATPase, prokaryotes and chloroplasts (M00157)
  Phosphate acetyltransferase-acetate kinase pathway, acetyl-CoA => acetate (M00579)
  Leucine biosynthesis, 2-oxoisovalerate => 2-oxoisocaproate (M00432)
  Fatty acid biosynthesis, elongation (M00083)
  Pyruvate oxidation, pyruvate => acetyl-CoA (M00307)
  Arginine biosynthesis, ornithine => arginine (M00844)
  Siroheme biosynthesis, glutamyl-tRNA => siroheme (M00846)
  Glycogen degradation, glycogen => glucose-6P (M00855)
  dTDP-L-Rha biosynthesis, Glc-1P => dTDP-L-Rha (M00793)
  Glycogen biosynthesis, glucose-1P => glycogen/starch (M00854)
  UDP-GlcNAc biosynthesis, prokaryotes, Fru-6P => UDP-GlcNAc (M00909)
  Pyridoxal phosphate biosynthesis, R5P + glyceraldehyde-3P + glutamine => pyridoxal-P (M00916)
  UDP-MurNAc biosynthesis, Fru-6P => UDP-MurNAc (M00995)
  UDP-GlcA/GalA biosynthesis, UDP-Glc => UDP-GlcA => UDP-GalA (M00999)

[Related pathways]
  Glycolysis / Gluconeogenesis; Citrate cycle (TCA cycle); Pentose phosphate pathway; Pentose and glucuronate interconversions; Fructose and mannose metabolism; Galactose metabolism; Ascorbate and aldarate metabolism; Fatty acid biosynthesis; Fatty acid degradation; Mycolic acid biosynthesis; Oxidative phosphorylation; Arginine biosynthesis; Purine metabolism; Pyrimidine metabolism; Alanine, aspartate and glutamate metabolism; Glycine, serine and threonine metabolism; Monobactam biosynthesis; Cysteine and methionine metabolism; Valine, leucine and isoleucine degradation; Valine, leucine and isoleucine biosynthesis; Lysine biosynthesis; Lysine degradation; Arginine and proline metabolism; Carbapenem biosynthesis; Histidine metabolism; Tyrosine metabolism; Phenylalanine metabolism; Benzoate degradation; Phenylalanine, tyrosine and tryptophan biosynthesis; Novobiocin biosynthesis; beta-Alanine metabolism; Taurine and hypotaurine metabolism; Selenocompound metabolism; Cyanoamino acid metabolism; D-Amino acid metabolism; Starch and sucrose metabolism; Other glycan degradation; Amino sugar and nucleotide sugar metabolism; Streptomycin biosynthesis; Polyketide sugar unit biosynthesis; Acarbose and validamycin biosynthesis; Lipopolysaccharide biosynthesis; O-Antigen nucleotide sugar biosynthesis; O-Antigen repeat unit biosynthesis; Exopolysaccharide biosynthesis; Peptidoglycan biosynthesis; Teichoic acid biosynthesis; Glycerolipid metabolism; Inositol phosphate metabolism; Glycerophospholipid metabolism; Sphingolipid metabolism; Pyruvate metabolism; Chloroalkane and chloroalkene degradation; Naphthalene degradation; Glyoxylate and dicarboxylate metabolism; Nitrotoluene degradation; Propanoate metabolism; Butanoate metabolism; C5-Branched dibasic acid metabolism; One carbon pool by folate; Methane metabolism; Carbon fixation by Calvin cycle; Other carbon fixation pathways; Thiamine metabolism; Riboflavin metabolism; Vitamin B6 metabolism; Nicotinate and nicotinamide metabolism; Pantothenate and CoA biosynthesis; Biotin metabolism; Folate biosynthesis; Porphyrin metabolism; Terpenoid backbone biosynthesis; Nitrogen metabolism; Sulfur metabolism; Degradation of flavonoids; Biosynthesis of various plant secondary metabolites
